"Histidine Metabolism" in an organism or community that the file does not name
Subsystem of iPfu, Genome-scale metabolic model of Pyrococcus furiosus Strain DSM 3638 (zhanglab/GEM-iPfu), a genome-scale metabolic model of an organism or community that the file does not name. It holds 4 reactions and 4 genes.

reaction | equation | compartment | EC | gene rule | PMID
L-Histidine:tRNA(His) ligase (AMP-forming) | ATP + L-Histidine (His-L) + tRNA(His) ⇌ Diphosphate + AMP + L-Histidyl-tRNA(His) | cytosol | 6.1.1.21 | PF0264 | -
ADP-dependent 2-(Imidazol-4-yl)acetate:CoA ligase (ACS4-A) | ADP + Phosphate + Imidazol-4-acetyl-CoA → ATP + Coenzyme A (CoA) + Imidazole-4-acetate | cytosol | 6.2.1.13 | PF1837 and PF1085 | 24669200
Imidazol-4-acetyl-CoA ferredoxin oxidoreductase | Coenzyme A (CoA) + 2 Oxidized ferredoxin (2[4Fe-4S]) (Fdox) + Imidazol-5-yl-pyruvate ⇌ CO2 + 2 Proton (H+) + 2 Reduced ferredoxin (2[4Fe-4S]) (Fdred) + Imidazol-4-acetyl-CoA | cytosol | - | - | 24163338
GDP-dependent 2-(Imidazol-4-yl)acetate:CoA ligase (ACS4-G) | Phosphate + GDP + Imidazol-4-acetyl-CoA → Coenzyme A (CoA) + GTP + Imidazole-4-acetate | cytosol | 6.2.1.13 | PF1787 and PF1085 | 24669200

Genes: PF0264, PF1837, PF1085, PF1787